One subsystem of 2420308.3 (emmamglass/Bacterial_Pathogens_GENRE_Database), a genome-scale metabolic model of Streptococcus sp. FDAARGOS_520: 17 reactions and 23 genes.
The model file names no subsystems; reactions are grouped by the subsystem or pathway that their identifiers have in BiGG, VMH, KEGG or MetaCyc, so a group may be only a fragment of its pathway.
The model names genes by KEGG entries, such as sag:SAG0625. These are probably homologs, not this organism's own genes.

1. L-O-Phosphoserine phosphohydrolase, EC 3.1.3.3
   H2O + phosphoserine -> L-Serine + Phosphate  (cytosol)
   Genes: sag:SAG0625 or pdc:CDIF630_02014

2. 5,10-Methylenetetrahydrofolate:glycine hydroxymethyltransferase, EC 2.1.2.1
   L-Serine + Tetrahydrofolate <-> H2O + Glycine + 5-10-Methylenetetrahydrofolate  (cytosol)
   Genes: san:glyA

3. Rxn0-5234.M.Chlamyexp.L-Allo-Threonine, EC 4.1.2.48, 4.1.2.49, 4.1.2.5
   L-Allothreonine <-> Glycine + Acetaldehyde  (cytosol)
   Genes: sag:SAG1756

4. Threonine Aldolase, EC 4.1.2.5
   L-Threonine <-> Glycine + Acetaldehyde  (cytosol)
   Genes: sag:SAG1756

5. S-Aminomethyldihydrolipoylprotein:(6S)-Tetrahydrofolate Aminomethyltransferase (Ammonia-Forming), EC 2.1.2.10
   S-Aminomethyldihydrolipoylprotein + Tetrahydrofolate <-> 5-10-Methylenetetrahydrofolate + Dihydrolipolprotein + NH3  (cytosol)
   Genes: led:BBK82_43710

6. dihydrolipoylprotein:NAD+ oxidoreductase, EC 1.8.1.4
   NAD + Dihydrolipolprotein <-> Lipoylprotein + NADH + H+  (cytosol)
   Genes: oih:OB1415 or sag:SAG0881 or ckn:Calkro_1927

7. L-Serine Ammonia-Lyase, EC 4.2.1.13, 4.3.1.17, 4.3.1.19
   L-Serine -> NH3 + Pyruvate  (cytosol)
   Genes: sag:SAG2145 or sag:SAG2146

8. Phosphoglycerate Dehydrogenase, EC 1.1.1.95
   NAD + 3-Phosphoglycerate <-> NADH + 3-Phosphonooxypyruvate + H+  (cytosol)
   Genes: sag:SAG1566 or sagt:GBSCOH1_1419

9. 3Php Transaminase, EC 2.6.1.52
   2-Oxoglutarate + phosphoserine <-> L-Glutamate + 3-Phosphonooxypyruvate  (cytosol)
   Genes: sgc:A964_1477

10. Homoserine Dehydrogenase, EC 1.1.1.3
   L-Homoserine + NAD <-> L-Aspartate4-semialdehyde + NADH + H+  (cytosol)
   Genes: san:gbs1187

11. Homoserine Dehydrogenase, EC 1.1.1.3
   NADP + L-Homoserine <-> NADPH + H+ + L-Aspartate4-semialdehyde  (cytosol)
   Genes: san:gbs1187

12. Aspartate-Semialdehyde Dehydrogenase, EC 1.2.1.11
   4-Phospho-L-aspartate + NADPH + H+ <-> NADP + Phosphate + L-Aspartate4-semialdehyde  (cytosol)
   Genes: sag:SAG1051 or kci:CKCE_0405

13. R09800, EC 3.5.4.44
   Ectoine + H2O <-> (2S)-2-acetamido-4-aminobutanoate  (cytosol)
   Genes: bco:Bcell_3360 or rel:REMIM1_PC00118 or gtn:GTNG_2272

14. ATP:L-homoserine O-phosphotransferase, EC 2.7.1.39
   ATP + L-Homoserine -> ADP + H+ + O-Phospho-L-homoserine  (cytosol)
   Genes: san:gbs1186

15. O-Phospho-L-homoserine phospho-lyase (adding water), EC 4.2.3.1, 4.2.99.2
   O-Phospho-L-homoserine + H2O -> L-Threonine + Phosphate  (cytosol)
   Genes: sag:SAG0055

16. Aspartate Kinase, EC 2.7.2.4
   ATP + L-Aspartate <-> ADP + 4-Phospho-L-aspartate  (cytosol)
   Genes: sag:SAG0339

17. D-Glycerate Dehydrogenase, EC 1.1.1.26, 1.1.1.29, 1.1.1.81
   NAD + Glycerate <-> Hydroxypyruvate + NADH + H+  (cytosol)
   Genes: sag:SAG1806

Subsystem: Glycine, serine and threonine metabolism